One subsystem of GFM_MEintmetabat3119_SEED_model (celawson87/reverseEcology), a genome-scale metabolic model of an organism or community that the file does not name: 5 reactions and 4 genes.
The model file names no subsystems; reactions are grouped by the subsystem or pathway that their identifiers have in BiGG, VMH, KEGG or MetaCyc, so a group may be only a fragment of its pathway.

1. UDP-N-acetylmuramoyl-L-alanyl-D-glutamate:meso-2,6-, EC 6.3.2.13
   ATP + UDP-N-acetylmuramoyl-L-alanyl-D-glutamate + meso-2,6-Diaminopimelate => H+ + Phosphate + UDP-N-acetylmuramoyl-L-alanyl-D-gamma-glutamyl-meso-2-6-diaminopimelate + ADP  (cytosol_0)
   Genes: kb|g.236114.CDS.56

2. meso-2,6-Diaminoheptanedioate carboxy-lyase, EC 4.1.1.20
   H+ + meso-2,6-Diaminopimelate => CO2 + L-Lysine  (cytosol_0)
   Genes: kb|g.236114.CDS.286

3. N-Succinyl-L-2,6-diaminoheptanedioate:2-ocoglytarate, EC 2.6.1.17
   N-Succinyl-L-2,6-diaminopimelate + 2-Oxoglutarate <=> L-Glutamate + N-Succinyl-L-2-amino-6-oxopimelate  (cytosol_0)
   Genes: kb|g.236114.CDS.362

4. Succinyl-CoA:2,3,4,5-tetrahydropyridine-2,6-dicarboxylate, EC 2.3.1.117
   CoA + N-Succinyl-L-2-amino-6-oxopimelate => Succinyl-CoA + H2O + tetrahydrodipicolinate  (cytosol_0)
   Genes: kb|g.236114.CDS.468

5. rxn03012, EC 3.5.99.-
   L-2-Amino-6-oxopimelate => H+ + H2O + tetrahydrodipicolinate  (cytosol_0)
   Genes: unknown gene

Subsystem: Lysine biosynthesis